One subsystem of Ochrobactrum_A_rhizosphaerae_MAG_01_testmultiplegenomes (TheMEMOLab/SalmonMicrobialGenomeAtlas_SMGA), a genome-scale metabolic model of an organism or community that the file does not name: 31 reactions and 40 genes.

- 1-Pyrroline-4-hydroxy-2-carboxylate + Water + proton <-> 2,5-Dioxopentanoate + Ammonium in the cytosol. 1-Pyrroline-4-hydroxy-2-carboxylate aminohydrolase (decyclizing), encoded by Ochrobactrum_A_rhizosphaerae_MAG_01__testmultiplegenomes.RAST.CDS.1712.
- trans-4-hydroxy-L-proline <-> cis-4-Hydroxy-D-proline in the cytosol. trans-4-Hydroxy-L-proline 2-epimerase, encoded by Ochrobactrum_A_rhizosphaerae_MAG_01__testmultiplegenomes.RAST.CDS.2431.
- 5-Deoxyadenosine + Water -> 5-deoxyribose + Adenine in the cytosol. 5-deoxyadenosine nuclosidase, no gene assigned.
- trans-Aconitate + S-Adenosyl-L-methionine -> E-3-carboxy-2-pentenedioate 6-methyl ester + S-Adenosyl-L-homocysteine in the cytosol. Trans-aconitate methyltransferase (EC 2.1.1.144), encoded by Ochrobactrum_A_rhizosphaerae_MAG_01__testmultiplegenomes.RAST.CDS.3929.
- N(2)-acetyl-L-ornithine + 2-Oxoglutarate <-> 2-acetamido-5-oxopentanoate + L-glutamate in the cytosol. acetylornithine transaminase (EC 2.6.1.11), encoded by Ochrobactrum_A_rhizosphaerae_MAG_01__testmultiplegenomes.RAST.CDS.797.
- ATP + L-glutamate -> ADP + L-Glutamate 5-phosphate in the cytosol. glutamate 5-kinase (EC 2.7.2.11), encoded by Ochrobactrum_A_rhizosphaerae_MAG_01__testmultiplegenomes.RAST.CDS.2372.
- L-Glutamate 5-phosphate + proton + Nicotinamide adenine dinucleotide phosphate - reduced <-> L-Glutamate 5-semialdehyde + Nicotinamide adenine dinucleotide phosphate + hydrogenphosphate in the cytosol. Glutamate-5-semialdehyde dehydrogenase, reversible, encoded by Ochrobactrum_A_rhizosphaerae_MAG_01__testmultiplegenomes.RAST.CDS.2373.
- N(2)-acetyl-L-ornithine + L-glutamate <-> N-acetyl-L-glutamate(2-) + Ornithine in the cytosol. ornithine transacetylase (EC 2.3.1.35), encoded by Ochrobactrum_A_rhizosphaerae_MAG_01__testmultiplegenomes.RAST.CDS.1058.
- N-acetyl-L-glutamate(2-) + ATP -> N-acetyl-L-gamma-glutamyl phosphate(3-) + ADP in the cytosol. acetylglutamate kinase (EC 2.7.2.8), encoded by Ochrobactrum_A_rhizosphaerae_MAG_01__testmultiplegenomes.RAST.CDS.1207 or Ochrobactrum_A_rhizosphaerae_MAG_01__testmultiplegenomes.RAST.CDS.4130.
- Ornithine -> Ammonium + L-proline in the cytosol. ornithine cyclodeaminase (EC 4.3.1.12), encoded by Ochrobactrum_A_rhizosphaerae_MAG_01__testmultiplegenomes.RAST.CDS.572 or Ochrobactrum_A_rhizosphaerae_MAG_01__testmultiplegenomes.RAST.CDS.1849 or Ochrobactrum_A_rhizosphaerae_MAG_01__testmultiplegenomes.RAST.CDS.248.
- Nicotinamide adenine dinucleotide phosphate + L-proline <-> 1-Pyrroline-5-carboxylate + 2 proton + Nicotinamide adenine dinucleotide phosphate - reduced in the cytosol. L-ProlineNADP+ 5-oxidoreductase, encoded by Ochrobactrum_A_rhizosphaerae_MAG_01__testmultiplegenomes.RAST.CDS.1353.
- Nicotinamide adenine dinucleotide + L-proline -> 1-Pyrroline-5-carboxylate + 2 proton + Nicotinamide adenine dinucleotide - reduced in the cytosol. L-ProlineNAD+ 5-Oxidoreductase (EC 1.5.1.2, 1.5.99.8), encoded by Ochrobactrum_A_rhizosphaerae_MAG_01__testmultiplegenomes.RAST.CDS.1353.
- Flavin adenine dinucleotide oxidized + L-proline -> 1-Pyrroline-5-carboxylate + Flavin adenine dinucleotide reduced + proton in the cytosol. Proline Dehydrogenase (EC 1.5.-.-, 1.5.99.8), encoded by Ochrobactrum_A_rhizosphaerae_MAG_01__testmultiplegenomes.RAST.CDS.3574.
- 4-Guanidinobutanamide + Water -> 4-Guanidinobutanoate + Ammonium in the cytosol. amidase (EC 3.5.1.4), encoded by Ochrobactrum_A_rhizosphaerae_MAG_01__testmultiplegenomes.RAST.CDS.1065.
- Water + 2-Phenylacetamide -> Ammonium + phenylacetate in the cytosol. amidase (EC 3.5.1.11, 3.5.1.4), encoded by Ochrobactrum_A_rhizosphaerae_MAG_01__testmultiplegenomes.RAST.CDS.1065.
- Acetamide + Water -> Acetate + Ammonium in the cytosol. amidase (EC 3.5.1.4), encoded by Ochrobactrum_A_rhizosphaerae_MAG_01__testmultiplegenomes.RAST.CDS.1065.
- Acrylamide + Water -> acrylate + Ammonium in the cytosol. amidase (EC 3.5.1.4), encoded by Ochrobactrum_A_rhizosphaerae_MAG_01__testmultiplegenomes.RAST.CDS.1065.
- L-arginine + proton -> agmatinium(2+) + Carbon dioxide in the cytosol. arginine decarboxylase (EC 4.1.1.19), encoded by Ochrobactrum_A_rhizosphaerae_MAG_01__testmultiplegenomes.RAST.CDS.103.
- agmatinium(2+) + Water -> N-Carbamoylputrescine + Ammonium in the cytosol. Agmantine deiminase, encoded by Ochrobactrum_A_rhizosphaerae_MAG_01__testmultiplegenomes.RAST.CDS.2353.
- agmatinium(2+) + Water -> Putrescine + Urea in the cytosol. agmatinase (EC 3.5.3.11), encoded by Ochrobactrum_A_rhizosphaerae_MAG_01__testmultiplegenomes.RAST.CDS.2816 or Ochrobactrum_A_rhizosphaerae_MAG_01__testmultiplegenomes.RAST.CDS.102.
- L-Aspartate 4-semialdehyde + Nicotinamide adenine dinucleotide phosphate - reduced + Putrescine <-> Carboxyspermidine + Water + Nicotinamide adenine dinucleotide phosphate in the cytosol. carboxyspermidine:NADP+ oxidoreductase (EC 1.5.1.43), encoded by Ochrobactrum_A_rhizosphaerae_MAG_01__testmultiplegenomes.RAST.CDS.3341.
- Carboxyspermidine + 2 proton -> Carbon dioxide + Spermidine in the cytosol. carboxyspermidine decarboxylase (EC 4.1.1, 4.1.1.96), encoded by Ochrobactrum_A_rhizosphaerae_MAG_01__testmultiplegenomes.RAST.CDS.3340.
- ATP + Reduced glutathione + Spermidine -> ADP + Glutathionylspermidine + proton + hydrogenphosphate in the cytosol. Glutathionylspermidine synthetase (EC 6.3.1.8, 6.3.1.9), encoded by Ochrobactrum_A_rhizosphaerae_MAG_01__testmultiplegenomes.RAST.CDS.504 or Ochrobactrum_A_rhizosphaerae_MAG_01__testmultiplegenomes.RAST.CDS.371 or Ochrobactrum_A_rhizosphaerae_MAG_01__testmultiplegenomes.RAST.CDS.370.
- Glutathionylspermidine + Water -> Reduced glutathione + Spermidine in the cytosol. Glutathionylspermidine amidase (EC 3.5.1.-, 3.5.1.78), encoded by Ochrobactrum_A_rhizosphaerae_MAG_01__testmultiplegenomes.RAST.CDS.504 or Ochrobactrum_A_rhizosphaerae_MAG_01__testmultiplegenomes.RAST.CDS.370 or Ochrobactrum_A_rhizosphaerae_MAG_01__testmultiplegenomes.RAST.CDS.371.
- Putrescine + Spermidine <-> trimethylenediaminium + Homospermidine in the cytosol. Spermidine:putrescine 4-aminobutyltransferase, encoded by Ochrobactrum_A_rhizosphaerae_MAG_01__testmultiplegenomes.RAST.CDS.3479.
- 2 Putrescine <-> Homospermidine + Ammonium in the cytosol. Putrescine:putrescine 4-aminobutyltransferase (ammonia-forming), encoded by Ochrobactrum_A_rhizosphaerae_MAG_01__testmultiplegenomes.RAST.CDS.3479.
- Water + 2 proton + Urea -> Carbon dioxide + 2 Ammonium in the cytosol. urease (EC 3.5.1.5), encoded by (Ochrobactrum_A_rhizosphaerae_MAG_01__testmultiplegenomes.RAST.CDS.977 and Ochrobactrum_A_rhizosphaerae_MAG_01__testmultiplegenomes.RAST.CDS.978 and Ochrobactrum_A_rhizosphaerae_MAG_01__testmultiplegenomes.RAST.CDS.976 and Ochrobactrum_A_rhizosphaerae_MAG_01__testmultiplegenomes.RAST.CDS.983) or (Ochrobactrum_A_rhizosphaerae_MAG_01__testmultiplegenomes.RAST.CDS.979 and Ochrobactrum_A_rhizosphaerae_MAG_01__testmultiplegenomes.RAST.CDS.982 and Ochrobactrum_A_rhizosphaerae_MAG_01__testmultiplegenomes.RAST.CDS.980).
- creatinine + Water + proton <-> N-Methylhydantoin + Ammonium in the cytosol. Creatinine iminohydrolase, encoded by Ochrobactrum_A_rhizosphaerae_MAG_01__testmultiplegenomes.RAST.CDS.1772 or Ochrobactrum_A_rhizosphaerae_MAG_01__testmultiplegenomes.RAST.CDS.2610.
- ATP + 2 Water + N-Methylhydantoin <-> ADP + 2 proton + N-Carbamoylsarcosine + hydrogenphosphate in the cytosol. N-Methylimidazolidine-2,4-dione amidohydrolase (ATP-hydrolysing), encoded by Ochrobactrum_A_rhizosphaerae_MAG_01__testmultiplegenomes.RAST.CDS.3612 or Ochrobactrum_A_rhizosphaerae_MAG_01__testmultiplegenomes.RAST.CDS.3611.
- 4-hydroxy-2-oxoglutarate(2-) <-> glyoxylate + Pyruvate in the cytosol. 2-dehydro-3-deoxy-phosphogluconate aldolase (EC 4.1.3.16, 4.1.3.42), encoded by (Ochrobactrum_A_rhizosphaerae_MAG_01__testmultiplegenomes.RAST.CDS.3637 or Ochrobactrum_A_rhizosphaerae_MAG_01__testmultiplegenomes.RAST.CDS.3458) and (Ochrobactrum_A_rhizosphaerae_MAG_01__testmultiplegenomes.RAST.CDS.3458 or Ochrobactrum_A_rhizosphaerae_MAG_01__testmultiplegenomes.RAST.CDS.3637).
- 5-Methylthioadenosine + Water -> 5-Methylthio-D-ribose + Adenine in the cytosol. methylthioadenosine nucleosidase (EC 3.2.2.16, 3.2.2.9), encoded by (Ochrobactrum_A_rhizosphaerae_MAG_01__testmultiplegenomes.RAST.CDS.328 or Ochrobactrum_A_rhizosphaerae_MAG_01__testmultiplegenomes.RAST.CDS.3812) and (Ochrobactrum_A_rhizosphaerae_MAG_01__testmultiplegenomes.RAST.CDS.3812 or Ochrobactrum_A_rhizosphaerae_MAG_01__testmultiplegenomes.RAST.CDS.328).

Subsystem: Arginine and proline metabolism